One subsystem of Path2Models BMID000000141832, a genome-scale metabolic model of Leptospira interrogans serogroup Icterohaemorrhagiae serovar Lai (strain 56601): 21 reactions and 16 genes.
The model assigns no subsystems; reactions are grouped by the KEGG pathway of their KEGG reaction, so a group may be only a fragment of its pathway. Arrows are two-way because the pipeline did not curate directions.

1. ATP:alpha-D-glucose 6-phosphotransferase, EC 2.7.1.1, 2.7.1.2
   H(+) + alpha-D-glucose 6-phosphate(2-) + ADP <=> ATP + alpha-D-glucose  (intracellular)
   Genes: LA_1437

2. alpha-D-Glucose 6-phosphate phosphohydrolase, EC 3.1.3.9
   H2O + alpha-D-glucose 6-phosphate(2-) <=> phosphate + alpha-D-glucose  (intracellular)
   Genes: LA_1437

3. UTP:alpha-D-glucose-1-phosphate uridylyltransferase, EC 2.7.7.9
   H(+) + diphosphate(3-) + UDP-D-glucose(2-) <=> H(+) + UTP (3-) + alpha-D-glucose 1-phosphate(2-)  (intracellular)
   Genes: LB_262 or MetaCyc_GJBB_3663_MONOMER

4. alpha-D-Glucose 1-phosphate 1,6-phosphomutase, EC 5.4.2.10, 5.4.2.2, 5.4.2.5, 5.4.2.6, 5.4.2.8
   alpha-D-glucose 6-phosphate(2-) <=> alpha-D-glucose 1-phosphate(2-)  (intracellular)
   Genes: MetaCyc_GJBB_1747_MONOMER

5. UTP:D-Tagatose 6-phosphate 1-phosphotransferase, EC 2.7.1.11
   2 H(+) + D-tagatose 1,6-bisphosphate + UDP <=> UTP (3-) + D-tagatofuranose 6-phosphate(2-)  (intracellular)
   Genes: LB_111

6. ATP:D-tagatose-6-phosphate 1-phosphotransferase, EC 2.7.1.11, 2.7.1.144, 2.7.1.145, 2.7.1.56
   H(+) + D-tagatose 1,6-bisphosphate + ADP <=> ATP + D-tagatofuranose 6-phosphate(2-)  (intracellular)
   Genes: LB_111

7. CTP:D-Tagatose 6-phosphate 1-phosphotransferase, EC 2.7.1.11
   2 H(+) + D-tagatose 1,6-bisphosphate + CDP <=> CTP(3-) + D-tagatofuranose 6-phosphate(2-)  (intracellular)
   Genes: LB_111

8. ITP:D-Tagatose 6-phosphate 1-phosphotransferase, EC 2.7.1.11
   2 H(+) + D-tagatose 1,6-bisphosphate + IDP <=> ITP(3-) + D-tagatofuranose 6-phosphate(2-)  (intracellular)
   Genes: LB_111

9. Raffinose galactohydrolase, EC 3.2.1.22
   H2O + raffinose <=> sucrose + D-galactopyranose  (intracellular)
   Genes: LA_2918

10. R03634, EC 3.2.1.22
   raffinose + D-galactopyranose <=> stachyose + H2O  (intracellular)
   Genes: LA_2918

11. R05549, EC 3.2.1.22
   melibiose + D-galactopyranose <=> manninotriose + H2O  (intracellular)
   Genes: LA_2918

12. Galactosylglycerol galactohydrolase, EC 3.2.1.22
   H2O + 3-beta-D-galactosyl-sn-glycerol <=> alditol + D-galactopyranose  (intracellular)
   Genes: LA_2918

13. Epimelibiose galactohydrolase, EC 3.2.1.22
   H2O + Epimelibiose <=> D-mannopyranose + D-galactopyranose  (intracellular)
   Genes: LA_2918

14. Melibiitol galactohydrolase, EC 3.2.1.22
   H2O + 1-O-β-D-glucopyranosyl-D-mannitol <=> D-glucitol + D-galactopyranose  (intracellular)
   Genes: LA_2918

15. 3-O-alpha-D-Galactosyl-1D-myo-inositol galactohydrolase, EC 3.2.1.22
   H2O + alpha-D-galactosyl-(1->3)-1D-myo-inositol <=> myo-inositol + D-galactopyranose  (intracellular)
   Genes: LA_2918

16. ATP:D-galactose 1-phosphotransferase, EC 2.7.1.6
   H(+) + alpha-D-galactose 1-phosphate(2-) + ADP <=> ATP + D-galactopyranose  (intracellular)
   Genes: LA_3885

17. Galactan galactohydrolase, EC 3.2.1.23
   H2O + galactan <=> galactan + D-galactopyranose  (intracellular)
   Genes: LA_0035

18. melibiose galactohydrolase, EC 3.2.1.20, 3.2.1.22
   melibiose + H2O <=> D-glucopyranose + D-galactopyranose  (intracellular)
   Genes: LA_2918

19. sucrose glucohydrolase, EC 3.2.1.10, 3.2.1.20, 3.2.1.26, 3.2.1.48
   sucrose + H2O <=> beta-D-fructofuranose + D-glucopyranose  (intracellular)
   Genes: LA_2944 or LA_1466

20. UDP-glucose 4-epimerase, EC 5.1.3.2
   UDP-D-glucose(2-) <=> UDP-alpha-D-galactose  (intracellular)
   Genes: LA_1580 or LA_1634 or LA_3948 or LA_4261 or MetaCyc_GJBB_1313_MONOMER or MetaCyc_GJBB_3130_MONOMER

21. UDP-D-galactopyranose furanomutase, EC 5.4.99.9
   UDP-alpha-D-galactose <=> UDP-alpha-D-galactofuranose  (intracellular)

Subsystem: Galactose metabolism